Lactobacillus rhamnosus strain Lrh7 (Tjmoutinho/Lactobacillus): Citrate cycle (TCA cycle)
Organism: Lacticaseibacillus rhamnosus
3 reactions and 2 genes.
The model file names no subsystems; reactions are grouped by the subsystem or pathway that their identifiers have in BiGG, VMH, KEGG or MetaCyc, so a group may be only a fragment of its pathway.

1. (S)-malate hydro-lyase (fumarate-forming), EC 4.2.1.2
   L-Malate ⇌ H2O + Fumarate  (cytosol)
   Genes: 47715_._152_._peg_._426

2. 3-Carboxy-1-hydroxypropyl-ThPP:lipoamde, EC 1.2.4.2
   Lipoamide + 3-Carboxy-1-hydroxypropyl-ThPP ⇌ TPP + S-Succinyldihydrolipoamide  (cytosol)
   Genes: 47715_._152_._peg_._1904

3. 2-Oxoglutarate:Thiamin diphosphate 2-oxidoreductase(decarboxylating, EC 1.2.4.2
   2-Oxoglutarate + TPP + H+ → CO2 + 3-Carboxy-1-hydroxypropyl-ThPP  (cytosol)
   Genes: 47715_._152_._peg_._1904

Genes: 47715_._152_._peg_._1904, 47715_._152_._peg_._426